A KEGG organism pathway
Organism: Zymoseptoria tritici (Eukaryotes > Fungi > Ascomycetes > Dothideomycetes) (part 7 of 11)
Derived from the reference map by orthology, which does not show that the pathway is active here.

## Further reactions
* gamma-Carotene <=> beta-Carotene (R03824, EC 5.5.1.19). Catalysed by 15-cis-phytoene synthase / lycopene beta-cyclase: MYCGRDRAFT_51545.
* 1D-myo-Inositol 1,3,4,6-tetrakisphosphate <=> 1D-myo-Inositol 1,3,4,5,6-pentakisphosphate. ATP + 1D-myo-Inositol 1,3,4,6-tetrakisphosphate <=> ADP + 1D-myo-Inositol 1,3,4,5,6-pentakisphosphate (R03478, EC 2.7.1.140). Catalysed by inositol-polyphosphate multikinase: MYCGRDRAFT_47390.
* (Gal)2 (GlcA)1 (Xyl)1 (Ser)1 <=> (Gal)2 (GlcA)1 (GlcNAc)1 (Xyl)1 (Ser)1. UDP-N-acetyl-D-glucosamine + G00157 <=> UDP + G00162 (R05930, EC 2.4.1.223). Catalysed by alpha-1,4-N-acetylglucosaminyltransferase EXTL2: MYCGRDRAFT_107566.
* Pectin <=> Pectate. Pectin + n H2O <=> n Methanol + Pectate (R02362, EC 3.1.1.11). Catalysed by pectinesterase: MgPME1 (MYCGRDRAFT_66866).
* L-Arogenate <=> L-Phenylalanine. L-Arogenate <=> L-Phenylalanine + H2O + CO2 (R00691, EC 4.2.1.51, 4.2.1.91). Catalysed by cyclohexadienyl dehydratase: MYCGRDRAFT_26410; prephenate dehydratase: MYCGRDRAFT_27205.
* L-Glutamate 5-semialdehyde <=> L-Glutamate. L-Glutamate 5-semialdehyde + NADP+ + H2O <=> L-Glutamate + NADPH + H+ (R13148, EC 1.2.1.88). Catalysed by 1-pyrroline-5-carboxylate dehydrogenase: MYCGRDRAFT_67317.
* myo-Inositol <=> D-Glucuronate. myo-Inositol + Oxygen <=> D-Glucuronate + H2O (R01184, EC 1.13.99.1). Catalysed by inositol oxygenase: MgMoo (MYCGRDRAFT_107335).
* O-Acetyl-L-serine + Hydrogen sulfide <=> L-Cysteine. O-Acetyl-L-serine + Hydrogen sulfide <=> L-Cysteine + Acetate (R00897, EC 2.5.1.47). Catalysed by cysteine synthase: MYCGRDRAFT_72623, MYCGRDRAFT_75037; O-acetylhomoserine/O-acetylserine sulfhydrylase: MYCGRDRAFT_107669, MYCGRDRAFT_68561.
* N-Acylsphingosine <=> Glucosylceramide. UDP-glucose + N-Acylsphingosine <=> UDP + Glucosylceramide (R01497, EC 2.4.1.80). Catalysed by ceramide glucosyltransferase: MYCGRDRAFT_46348.
* Betaine aldehyde <=> Betaine. Betaine aldehyde + NAD+ + H2O <=> Betaine + NADH + 2 H+ (R02565, EC 1.2.1.8). Catalysed by betaine-aldehyde dehydrogenase: MYCGRDRAFT_108445.
* Betaine aldehyde <=> Betaine. Betaine aldehyde + NADP+ + H2O <=> Betaine + NADPH + 2 H+ (R02566, EC 1.2.1.8). Catalysed by betaine-aldehyde dehydrogenase: MYCGRDRAFT_108445.
* Hexadecanoic acid <=> Palmitoyl-CoA. ATP + Hexadecanoic acid + CoA <=> AMP + Palmitoyl-CoA + Diphosphate (R01280, EC 6.2.1.3). Catalysed by long-chain-fatty-acid---CoA ligase: MYCGRDRAFT_68560, MYCGRDRAFT_86257.
* Ubiquinone + NADH + H+ => Ubiquinol + NAD+. Ubiquinone + NADH + H+ + 4 H+ <=> Ubiquinol + NAD+ + 4 H+ (R11945, EC 7.1.1.2). Catalysed by NADH dehydrogenase (ubiquinone) Fe-S protein 1: MYCGRDRAFT_99175; NADH dehydrogenase (ubiquinone) Fe-S protein 2: MYCGRDRAFT_104474; NADH dehydrogenase (ubiquinone) Fe-S protein 3: MYCGRDRAFT_71354; NADH dehydrogenase (ubiquinone) Fe-S protein 7: MYCGRDRAFT_101715; NADH dehydrogenase (ubiquinone) Fe-S protein 8: MYCGRDRAFT_104956; NADH dehydrogenase (ubiquinone) flavoprotein 1: MYCGRDRAFT_99503; NADH dehydrogenase (ubiquinone) flavoprotein 2: MYCGRDRAFT_73335.
* Ubiquinone + Succinate <=> Ubiquinol + Fumarate (R13223, EC 1.3.5.1). Catalysed by succinate dehydrogenase (ubiquinone) flavoprotein subunit: SDH1, MYCGRDRAFT_71498; succinate dehydrogenase (ubiquinone) iron-sulfur subunit: SDH2.
* D-Ribose 5-phosphate <=> 5-Phospho-alpha-D-ribose 1-diphosphate. ATP + D-Ribose 5-phosphate <=> AMP + 5-Phospho-alpha-D-ribose 1-diphosphate (R01049, EC 2.7.6.1). Catalysed by ribose-phosphate pyrophosphokinase: PRS1 (MYCGRDRAFT_110945), PRS4 (MYCGRDRAFT_71123), PRS5 (MYCGRDRAFT_71222).
* (Glc)3 (GlcNAc)2 (Man)9 (PP-Dol)1 + Protein asparagine <=> Dolichyl diphosphate + (Glc)3 (GlcNAc)2 (Man)9 (Asn)1. Protein asparagine + G00008 <=> Dolichyl diphosphate + G00009 (R05976, EC 2.4.99.18). Catalysed by dolichyl-diphosphooligosaccharide---protein glycosyltransferase: MYCGRDRAFT_98525; dolichyl-diphosphooligosaccharide---protein glycosyltransferase subunit 1 (ribophorin I): MYCGRDRAFT_73380; dolichyl-diphosphooligosaccharide---protein glycosyltransferase subunit 2 (ribophorin II): MYCGRDRAFT_53096; dolichyl-diphosphooligosaccharide---protein glycosyltransferase subunit DAD1/OST2: MYCGRDRAFT_86073; dolichyl-diphosphooligosaccharide---protein glycosyltransferase subunit 3/6: mg74783 (MYCGRDRAFT_73506); dolichyl-diphosphooligosaccharide---protein glycosyltransferase subunit DDOST/WBP1: MYCGRDRAFT_69582.
* ADP + Orthophosphate <=> ATP + H2O. ATP + H2O <=> ADP + Orthophosphate (R00086, EC 3.6.1.5). Catalysed by Golgi apyrase: MYCGRDRAFT_101192.
* D-Ribose 5-phosphate + D-Glyceraldehyde 3-phosphate + L-Glutamine <=> Pyridoxal phosphate. D-Ribose 5-phosphate + D-Glyceraldehyde 3-phosphate + L-Glutamine <=> Pyridoxal phosphate + L-Glutamate + 3 H2O + Orthophosphate (R10089, EC 4.3.3.6). Catalysed by pyridoxal 5'-phosphate synthase pdxS subunit: MYCGRDRAFT_87018; pyridoxal 5'-phosphate synthase pdxT subunit: MYCGRDRAFT_69702.
* 2-Oxoadipate <=> Glutaryl-CoA. 2-Oxoadipate + CoA + NAD+ <=> Glutaryl-CoA + CO2 + NADH + H+ (R01933, EC 1.2.1.-). Catalysed by dihydrolipoyl dehydrogenase: LPD1; 2-oxoglutarate dehydrogenase E2 component (dihydrolipoamide succinyltransferase): KGD2.
* 3-Dehydroshikimate <=> 3,4-Dihydroxybenzoate. 3-Dehydroshikimate <=> 3,4-Dihydroxybenzoate + H2O (R01627, EC 4.2.1.118). Catalysed by 3-dehydroshikimate dehydratase: QA4 (MYCGRDRAFT_67847).
* (R)-Mevalonate <=> Mevalonyl-CoA (R13751). Catalysed by mevalonyl-CoA ligase: MYCGRDRAFT_100227.
* Anhydromevalonyl-CoA + N5-Hydroxy-L-ornithine <=> N5-Anhydromevalonyl-N5-hydroxy-L-ornithine. N5-Hydroxy-L-ornithine + Anhydromevalonyl-CoA <=> N5-Anhydromevalonyl-N5-hydroxy-L-ornithine + CoA (R13753, EC 2.3.1.-). Catalysed by N5-hydroxy-L-ornithine N5-transacylase: MYCGRDRAFT_85486.
* Malonyl-[acyl-carrier protein] + Hexadecanoyl-[acp] <=> 3-Oxostearoyl-[acp]. Hexadecanoyl-[acp] + Malonyl-[acyl-carrier protein] <=> 3-Oxostearoyl-[acp] + Acyl-carrier protein + CO2 (R07762, EC 2.3.1.179, 2.3.1.199). Catalysed by 3-oxoacyl-[acyl-carrier-protein] synthase II: KSD2; fatty acid elongase 3: MYCGRDRAFT_101073.
* 3-Oxostearoyl-[acp] <=> (3R)-3-Hydroxyoctadecanoyl-[acyl-carrier protein]. 3-Oxostearoyl-[acp] + NADPH + H+ <=> (3R)-3-Hydroxyoctadecanoyl-[acyl-carrier protein] + NADP+ (R07763, EC 1.1.1.100). Catalysed by 3-oxoacyl-[acyl-carrier protein] reductase: MYCGRDRAFT_111710, MYCGRDRAFT_38460, MYCGRDRAFT_39543, MYCGRDRAFT_68710, MYCGRDRAFT_69382, MYCGRDRAFT_84359.
* Octanoic acid <=> [Lipoyl-carrier protein E2]-N6-octanoyl-L-lysine. ATP + Octanoic acid + Lipoyl-carrier protein E2 <=> [Lipoyl-carrier protein E2]-N6-octanoyl-L-lysine + AMP + Diphosphate (R12429, EC 6.3.1.20). Catalysed by lipoate---protein ligase: MYCGRDRAFT_50623.
* Hexadecanoic acid <=> Palmitoyl-CoA. Palmitoyl-CoA + H2O <=> CoA + Hexadecanoic acid (R01274, EC 3.1.2.22). Catalysed by palmitoyl-protein thioesterase: MYCGRDRAFT_15930.
* Palmitoyl-CoA + Retinol <=> CoA + Retinyl palmitate (R02367, EC 2.3.1.76). Catalysed by diacylglycerol O-acyltransferase 1: MYCGRDRAFT_108832.
* Retinol <=> Retinal. Retinol + NAD+ <=> Retinal + NADH + H+ (R02124, EC 1.1.1.1). Catalysed by S-(hydroxymethyl)glutathione dehydrogenase / alcohol dehydrogenase: MYCGRDRAFT_54449; alcohol dehydrogenase, propanol-preferring: MYCGRDRAFT_101210, MYCGRDRAFT_102841, MYCGRDRAFT_16721, MYCGRDRAFT_60749, MYCGRDRAFT_67342, MYCGRDRAFT_71659.
* Links Retinol and Retinyl ester. Acyl-CoA + Retinol <=> CoA + Retinyl ester (R02366, EC 2.3.1.76). Catalysed by diacylglycerol O-acyltransferase 1: MYCGRDRAFT_108832.
* 11-cis-Retinol <=> 11-cis-Retinyl palmitate. Palmitoyl-CoA + 11-cis-Retinol <=> CoA + 11-cis-Retinyl palmitate (R08381, EC 2.3.1.76). Catalysed by diacylglycerol O-acyltransferase 1: MYCGRDRAFT_108832.
* CoA <=> Acyl-carrier protein. CoA + Apo-[acyl-carrier protein] <=> Adenosine 3',5'-bisphosphate + Acyl-carrier protein (R01625, EC 2.7.8.-). Catalysed by 4'-phosphopantetheinyl transferase: MYCGRDRAFT_91615.
* Hexadecanoyl-[acp] <=> Palmitoyl-CoA. Hexadecanoyl-[acp] + CoA <=> Palmitoyl-CoA + Acyl-carrier protein (R10700, EC 2.3.1.86). Catalysed by fatty acid synthase subunit beta, fungi type: MYCGRDRAFT_69244.
* Malonyl-CoA <=> Very-long-chain 3-oxoacyl-CoA. Very-long-chain acyl-CoA + Malonyl-CoA <=> Very-long-chain 3-oxoacyl-CoA + CO2 + CoA (R10825, EC 2.3.1.199). Catalysed by fatty acid elongase 3: MYCGRDRAFT_101073.
* Acetoacetyl-CoA <=> Acetoacetate. Succinyl-CoA + Acetoacetate <=> Succinate + Acetoacetyl-CoA (R00410, EC 2.8.3.5). Catalysed by 3-oxoacid CoA-transferase: MYCGRDRAFT_107850, TR2 (MYCGRDRAFT_69679), TR1 (MYCGRDRAFT_73331).
* Acetoacetyl-CoA <=> Acetoacetate. ATP + Acetoacetate + CoA <=> AMP + Diphosphate + Acetoacetyl-CoA (R01357, EC 6.2.1.16). Catalysed by acetoacetyl-CoA synthetase: MYCGRDRAFT_66126, MYCGRDRAFT_68224, MYCGRDRAFT_74664.
* Acetoacetyl-CoA <=> (S)-3-Hydroxybutanoyl-CoA. (S)-3-Hydroxybutanoyl-CoA + NADP+ <=> Acetoacetyl-CoA + NADPH + H+ (R01976, EC 1.1.1.157). Catalysed by 3-hydroxybutyryl-CoA dehydrogenase: MYCGRDRAFT_67700.
* Episterol <=> 5,7,24(28)-Ergostatrienol. Episterol + 2 Ferrocytochrome b5 + Oxygen + 2 H+ <=> 5,7,24(28)-Ergostatrienol + 2 Ferricytochrome b5 + 2 H2O (R07505). Catalysed by Delta7-sterol 5-desaturase: ERG3.
* 24-Methylenecholesterol <=> 24-epi-Campesterol. 24-Methylenecholesterol + NADPH + H+ <=> 24-epi-Campesterol + NADP+ (R11096, EC 1.3.1.-). Catalysed by Delta24-sterol reductase: MYCGRDRAFT_66881.
* Carnosine <=> beta-Alanyl-N(pi)-methyl-L-histidine. S-Adenosyl-L-methionine + Carnosine <=> S-Adenosyl-L-homocysteine + beta-Alanyl-N(pi)-methyl-L-histidine (R02144, EC 2.1.1.22). Catalysed by carnosine N-methyltransferase: MYCGRDRAFT_37396.
* 3-Oxopropanoate <=> beta-Alanine. beta-Alanine + 2-Oxoglutarate <=> 3-Oxopropanoate + L-Glutamate (R00908, EC 2.6.1.19). Catalysed by 4-aminobutyrate aminotransferase: MYCGRDRAFT_72635; 4-aminobutyrate aminotransferase / (S)-3-amino-2-methylpropionate transaminase: MYCGRDRAFT_36524.
* Methylmalonate <=> (R)-Methylmalonyl-CoA. Methylmalonate + CoA + ATP <=> (R)-Methylmalonyl-CoA + AMP + Diphosphate (R03383, EC 6.2.1.-). Catalysed by malonyl-CoA/methylmalonyl-CoA synthetase: MYCGRDRAFT_70699, MYCGRDRAFT_85953.
* Propanoyl-CoA <=> 2-Methylacetoacetyl-CoA. Propanoyl-CoA + Acetyl-CoA <=> CoA + 2-Methylacetoacetyl-CoA (R00927, EC 2.3.1.16). Catalysed by acetyl-CoA acyltransferase 1: TH1, TH2, TH3.
* Propanoyl-CoA <=> Enzyme N6-(S-propyldihydrolipoyl)lysine. Propanoyl-CoA + Enzyme N6-(dihydrolipoyl)lysine <=> CoA + Enzyme N6-(S-propyldihydrolipoyl)lysine (R10998, EC 2.3.1.168). Catalysed by 2-oxoisovalerate dehydrogenase E2 component (dihydrolipoyl transacylase): MYCGRDRAFT_31803.
* L-Glutamate <=> L-Glutamine. L-Glutamine + H2O <=> L-Glutamate + Ammonia (R00256, EC 6.3.5.5). Catalysed by carbamoyl-phosphate synthase large subunit: MYCGRDRAFT_109611; carbamoyl-phosphate synthase small subunit: MYCGRDRAFT_56782; carbamoyl-phosphate synthase / aspartate carbamoyltransferase: MYCGRDRAFT_110798.
* 2-Oxoglutaramate <=> 2-Oxoglutarate. 2-Oxoglutaramate + H2O <=> 2-Oxoglutarate + Ammonia (R00269, EC 3.5.1.3). Catalysed by omega-amidase: MYCGRDRAFT_109139.
* 2-Oxoglutarate <=> L-Glutamate. 2 L-Glutamate + NAD+ <=> L-Glutamine + 2-Oxoglutarate + NADH + H+ (R00093, EC 1.4.1.14). Catalysed by glutamate synthase (NADH): MYCGRDRAFT_110982.
* L-Glutamate <=> (S)-1-Pyrroline-5-carboxylate. (S)-1-Pyrroline-5-carboxylate + NAD+ + 2 H2O <=> L-Glutamate + NADH + H+ (R00707, EC 1.2.1.88). Catalysed by 1-pyrroline-5-carboxylate dehydrogenase: MYCGRDRAFT_67317.
* 2-Oxoglutarate <=> L-Glutamate. L-Glutamate + NAD+ + H2O <=> 2-Oxoglutarate + Ammonia + NADH + H+ (R00243, EC 1.4.1.2). Catalysed by glutamate dehydrogenase: MYCGRDRAFT_73150.
* Glycine + 2-Oxoglutarate <=> Glyoxylate + L-Glutamate. Glycine + H2O + Oxygen <=> Glyoxylate + Ammonia + Hydrogen peroxide (R00366, EC 1.4.3.3). Catalysed by D-amino-acid oxidase: MYCGRDRAFT_108629, MYCGRDRAFT_62699.
* Glyoxylate <=> (4R)-4-Hydroxy-2-oxoglutarate. (4R)-4-Hydroxy-2-oxoglutarate <=> Pyruvate + Glyoxylate (R00471, EC 4.1.3.16). Catalysed by 4-hydroxy-2-oxoglutarate aldolase: MYCGRDRAFT_66153.
* (4R)-4-Hydroxy-2-oxoglutarate <=> L-erythro-4-Hydroxyglutamate. L-erythro-4-Hydroxyglutamate + 2-Oxoglutarate <=> (4R)-4-Hydroxy-2-oxoglutarate + L-Glutamate (R05052, EC 2.6.1.1). Catalysed by aspartate aminotransferase, cytoplasmic: MYCGRDRAFT_100271; aspartate aminotransferase, mitochondrial: MYCGRDRAFT_53498.
* L-erythro-4-Hydroxyglutamate <=> L-1-Pyrroline-3-hydroxy-5-carboxylate. L-1-Pyrroline-3-hydroxy-5-carboxylate + NAD+ + 2 H2O <=> L-erythro-4-Hydroxyglutamate + NADH + H+ (R04444, EC 1.2.1.88). Catalysed by 1-pyrroline-5-carboxylate dehydrogenase: MYCGRDRAFT_67317.
* L-erythro-4-Hydroxyglutamate <=> L-1-Pyrroline-3-hydroxy-5-carboxylate. L-1-Pyrroline-3-hydroxy-5-carboxylate + NADP+ + 2 H2O <=> L-erythro-4-Hydroxyglutamate + NADPH + H+ (R04445, EC 1.2.1.88). Catalysed by 1-pyrroline-5-carboxylate dehydrogenase: MYCGRDRAFT_67317.
* L-erythro-4-Hydroxyglutamate <=> L-4-Hydroxyglutamate semialdehyde. L-erythro-4-Hydroxyglutamate + NADH + H+ <=> L-4-Hydroxyglutamate semialdehyde + NAD+ + H2O (R05051, EC 1.2.1.88). Catalysed by 1-pyrroline-5-carboxylate dehydrogenase: MYCGRDRAFT_67317.
* L-Serine + Glyoxylate <=> Glycine + Hydroxypyruvate. L-Serine + Pyruvate <=> Hydroxypyruvate + L-Alanine (R00585, EC 2.6.1.51). Catalysed by alanine-glyoxylate transaminase / serine-glyoxylate transaminase / serine-pyruvate transaminase: MYCGRDRAFT_106396.
* Pyridoxine <=> Pyridoxine phosphate. ATP + Pyridoxine <=> ADP + Pyridoxine phosphate (R01909, EC 2.7.1.35). Catalysed by pyridoxine kinase: MYCGRDRAFT_58483.
* Glycine <=> L-Threonine. L-Threonine <=> Glycine + Acetaldehyde (R00751, EC 4.1.2.48). Catalysed by threonine aldolase: MYCGRDRAFT_66750.
* alpha-Aminopropiononitrile <=> Alanine. alpha-Aminopropiononitrile + 2 H2O <=> Alanine + Ammonia (R03542, EC 3.5.5.1). Catalysed by nitrilase: MYCGRDRAFT_43922, MYCGRDRAFT_69881.
* gamma-Amino-gamma-cyanobutanoate <=> Glutamate. gamma-Amino-gamma-cyanobutanoate + 2 H2O <=> Glutamate + Ammonia (R01887, EC 3.5.5.1). Catalysed by nitrilase: MYCGRDRAFT_43922, MYCGRDRAFT_69881.
* Pyruvate <=> (S)-Lactate. (S)-Lactate + 2 Ferricytochrome c <=> Pyruvate + 2 Ferrocytochrome c + 2 H+ (R00196, EC 1.1.2.3). Catalysed by L-lactate dehydrogenase (cytochrome): MYCGRDRAFT_50320, MYCGRDRAFT_51041, MYCGRDRAFT_65123, mdlb1 (MYCGRDRAFT_67892).
* (S)-Lactate <=> Acetate. (S)-Lactate + Oxygen <=> Acetate + CO2 + H2O (R00319, EC 1.13.12.4). Catalysed by lactate 2-monooxygenase: MYCGRDRAFT_100239, MYCGRDRAFT_75580.
* Acetate <=> Acetyl-CoA. Acetyl-CoA + H2O <=> CoA + Acetate (R00227, EC 3.1.2.1). Catalysed by acetyl-CoA hydrolase: MYCGRDRAFT_101405.
* Acetate <=> Acetyl adenylate. ATP + Acetate <=> Diphosphate + Acetyl adenylate (R00316, EC 6.2.1.1). Catalysed by acetyl-CoA synthetase: ACS.
* Acetyl adenylate <=> Acetyl-CoA. Acetyl adenylate + CoA <=> AMP + Acetyl-CoA (R00236, EC 6.2.1.1). Catalysed by acetyl-CoA synthetase: ACS.
* Acetaldehyde <=> Acetate. Acetaldehyde + NAD+ + H2O <=> Acetate + NADH + H+ (R00710, EC 1.2.1.3). Catalysed by aldehyde dehydrogenase (NAD+): ALD1, MYCGRDRAFT_109704, ALD2, MYCGRDRAFT_41337, ALD3.
* Pyruvate <=> (R)-Lactate. (R)-Lactate + 2 Ferricytochrome c <=> Pyruvate + 2 Ferrocytochrome c + 2 H+ (R00197, EC 1.1.2.4). Catalysed by D-lactate dehydrogenase (cytochrome): MYCGRDRAFT_39234, MYCGRDRAFT_47757, MYCGRDRAFT_65235.
* Acetyl phosphate <=> Acetate. Acetyl phosphate + H2O <=> Acetate + Orthophosphate (R00317, EC 3.6.1.7). Catalysed by acylphosphatase: MYCGRDRAFT_44206.
* Pyruvate <=> Acetyl-CoA. Pyruvate + CoA + NAD+ <=> Acetyl-CoA + CO2 + NADH + H+ (R00209, EC 1.2.1.104). Catalysed by pyruvate dehydrogenase E1 component subunit alpha: PDA1 (MYCGRDRAFT_70215); pyruvate dehydrogenase E1 component subunit beta: PDB1 (MYCGRDRAFT_69357); dihydrolipoyl dehydrogenase: LPD1; pyruvate dehydrogenase E2 component (dihydrolipoyllysine-residue acetyltransferase): LAT1 (MYCGRDRAFT_105957).
* Pyruvate <=> L-Cysteine. L-Cysteine + H2O <=> Hydrogen sulfide + Pyruvate + Ammonia (R00782, EC 4.4.1.1, 4.4.1.13). Catalysed by cystathionine gamma-lyase: MYCGRDRAFT_32139; cysteine-S-conjugate beta-lyase: MYCGRDRAFT_109629.
* L-Cystine <=> Thiocysteine. L-Cystine + H2O <=> Pyruvate + Ammonia + Thiocysteine (R02408, EC 4.4.1.1, 4.4.1.13). Catalysed by cystathionine gamma-lyase: MYCGRDRAFT_32139; cysteine-S-conjugate beta-lyase: MYCGRDRAFT_109629.
* L-Cysteate <=> 3-Sulfopyruvate. L-Cysteate + 2-Oxoglutarate <=> 3-Sulfopyruvate + L-Glutamate (R02433, EC 2.6.1.1). Catalysed by aspartate aminotransferase, cytoplasmic: MYCGRDRAFT_100271; aspartate aminotransferase, mitochondrial: MYCGRDRAFT_53498.
* Pyruvate <=> Mercaptopyruvate. Mercaptopyruvate + Thioredoxin <=> Hydrogen sulfide + Pyruvate + Thioredoxin disulfide (R03105, EC 2.8.1.2). Catalysed by thiosulfate/3-mercaptopyruvate sulfurtransferase: MYCGRDRAFT_65854.
* 3-Sulfinylpyruvate <=> 3-Sulfino-L-alanine. 3-Sulfino-L-alanine + 2-Oxoglutarate <=> 3-Sulfinylpyruvate + L-Glutamate (R02619, EC 2.6.1.1). Catalysed by aspartate aminotransferase, cytoplasmic: MYCGRDRAFT_100271; aspartate aminotransferase, mitochondrial: MYCGRDRAFT_53498.
* 3-Sulfino-L-alanine <=> L-Cysteine. L-Cysteine + Oxygen <=> 3-Sulfino-L-alanine (R00893, EC 1.13.11.20). Catalysed by cysteine dioxygenase: MYCGRDRAFT_65763.
* L-Cysteine + [Enzyme]-cysteine <=> [Enzyme]-S-sulfanylcysteine. [Enzyme]-cysteine + L-Cysteine <=> [Enzyme]-S-sulfanylcysteine + L-Alanine (R07460, EC 2.8.1.7). Catalysed by cysteine desulfurase: MYCGRDRAFT_67552.
* 3-Sulfino-L-alanine <=> Hypotaurine. 3-Sulfino-L-alanine <=> Hypotaurine + CO2 (R02466, EC 4.1.1.15). Catalysed by glutamate decarboxylase: MYCGRDRAFT_68234, MYCGRDRAFT_70646.
* Taurine <=> L-Cysteate. L-Cysteate <=> Taurine + CO2 (R01682, EC 4.1.1.15). Catalysed by glutamate decarboxylase: MYCGRDRAFT_68234, MYCGRDRAFT_70646.
* Pyruvate <=> (R)-Lactate. Pyruvate + (R)-2-Hydroxyglutarate <=> (R)-Lactate + 2-Oxoglutarate (R11593, EC 1.1.99.40). Catalysed by (R)-2-hydroxyglutarate---pyruvate transhydrogenase: MYCGRDRAFT_74344.
* Mercaptopyruvate <=> L-Cysteine. L-Cysteine + 2-Oxoglutarate <=> Mercaptopyruvate + Glutamate (R00896, EC 2.6.1.1). Catalysed by aspartate aminotransferase, cytoplasmic: MYCGRDRAFT_100271; aspartate aminotransferase, mitochondrial: MYCGRDRAFT_53498.
* Phosphoenolpyruvate <=> Pyruvate. Nucleoside triphosphate + Pyruvate <=> NDP + Phosphoenolpyruvate (R02320, EC 2.7.1.40). Catalysed by pyruvate kinase: PYK1.
* Glyoxylate <=> Glycolate. Glycolate + NAD+ <=> Glyoxylate + NADH + H+ (R00717, EC 1.1.1.26). Catalysed by glyoxylate reductase: MYCGRDRAFT_108615, MYCGRDRAFT_83867.
* 2-Oxoglutarate <=> Succinyl-CoA. 2-Oxoglutarate + CoA + NAD+ <=> Succinyl-CoA + CO2 + NADH + H+ (R08549, EC 1.2.1.105). Catalysed by 2-oxoglutarate dehydrogenase E1 component: KGD1; dihydrolipoyl dehydrogenase: LPD1; 2-oxoglutarate dehydrogenase E2 component (dihydrolipoamide succinyltransferase): KGD2.
* trans,trans-Farnesyl diphosphate <=> Squalene. 2 trans,trans-Farnesyl diphosphate + NADPH + H+ <=> Squalene + 2 Diphosphate + NADP+ (R06223, EC 2.5.1.21). Catalysed by farnesyl-diphosphate farnesyltransferase: ERG9.
* Lanosterol <=> 4,4-Dimethyl-5alpha-cholesta-8,14,24-trien-3beta-ol. Lanosterol + 6 Reduced ferredoxin + 6 H+ + 3 Oxygen <=> 4,4-Dimethyl-5alpha-cholesta-8,14,24-trien-3beta-ol + Formate + 6 Oxidized ferredoxin + 4 H2O (R12323, EC 1.14.15.36). Catalysed by sterol 14alpha-demethylase: CYP-74.
* Zymosterol <=> 5alpha-Cholesta-7,24-dien-3beta-ol (R04804, EC 5.3.3.5). Catalysed by cholestenol Delta-isomerase: MYCGRDRAFT_36488.
* Desmosterol <=> Cholesterol. Cholesterol + NADP+ <=> Desmosterol + H+ + NADPH (R01457, EC 1.3.1.72). Catalysed by Delta24-sterol reductase: MYCGRDRAFT_66881.
* 7-Dehydrodesmosterol <=> 7-Dehydrocholesterol. 7-Dehydrodesmosterol + NADPH + H+ <=> 7-Dehydrocholesterol + NADP+ (R07507, EC 1.3.1.72). Catalysed by Delta24-sterol reductase: MYCGRDRAFT_66881.
* Succinate semialdehyde <=> 2,4-Dihydroxyhept-2-enedioate. Succinate semialdehyde + Pyruvate <=> 2,4-Dihydroxyhept-2-enedioate (R01647, EC 4.1.2.52). Catalysed by 4-hydroxy-2-oxoheptanedioate aldolase: MYCGRDRAFT_98857.
* Lathosterol <=> 5alpha-Cholesta-7,24-dien-3beta-ol. Lathosterol + NADP+ <=> 5alpha-Cholesta-7,24-dien-3beta-ol + NADPH + H+ (R05703, EC 1.3.1.72). Catalysed by Delta24-sterol reductase: MYCGRDRAFT_66881.
* 2-Methylpropanoyl-CoA <=> 2-Methylprop-2-enoyl-CoA. 2-Methylpropanoyl-CoA + Acceptor <=> 2-Methylprop-2-enoyl-CoA + Reduced acceptor (R02661, EC 1.3.8.5, 1.3.8.7). Catalysed by acyl-CoA dehydrogenase: MYCGRDRAFT_38075, MYCGRDRAFT_74688, MYCGRDRAFT_85738; short-chain 2-methylacyl-CoA dehydrogenase: MYCGRDRAFT_104112.
* 2-Methylprop-2-enoyl-CoA <=> (S)-3-Hydroxyisobutyryl-CoA. 2-Methylprop-2-enoyl-CoA + H2O <=> (S)-3-Hydroxyisobutyryl-CoA (R04224, EC 4.2.1.17). Catalysed by enoyl-CoA hydratase: MYCGRDRAFT_38857.
* (S)-3-Hydroxyisobutyryl-CoA <=> (S)-3-Hydroxyisobutyrate. (S)-3-Hydroxyisobutyryl-CoA + H2O <=> CoA + (S)-3-Hydroxyisobutyrate (R05064, EC 3.1.2.4). Catalysed by 3-hydroxyisobutyryl-CoA hydrolase: MYCGRDRAFT_103402.
* (S)-3-Hydroxyisobutyrate <=> (S)-Methylmalonate semialdehyde. (S)-3-Hydroxyisobutyrate + NAD+ <=> (S)-Methylmalonate semialdehyde + NADH + H+ (R05066, EC 1.1.1.31). Catalysed by 3-hydroxyisobutyrate dehydrogenase: MYCGRDRAFT_42493; 3-hydroxyisobutyrate/3-hydroxypropionate dehydrogenase: MYCGRDRAFT_110793, MYCGRDRAFT_48355.
* (S)-Methylmalonate semialdehyde <=> Propanoyl-CoA. (S)-Methylmalonate semialdehyde + CoA + NAD+ <=> Propanoyl-CoA + CO2 + NADH + H+ (R00935, EC 1.2.1.27). Catalysed by malonate-semialdehyde dehydrogenase (acetylating) / methylmalonate-semialdehyde dehydrogenase: MYCGRDRAFT_40428.
* (S)-Methylmalonate semialdehyde <=> Methylmalonate. (S)-Methylmalonate semialdehyde + NAD+ + H2O <=> Methylmalonate + NADH + H+ (R03869, EC 1.2.1.3). Catalysed by aldehyde dehydrogenase (NAD+): ALD1, MYCGRDRAFT_109704, ALD2, MYCGRDRAFT_41337, ALD3.
* (S)-Methylmalonate semialdehyde <=> L-3-Aminoisobutanoate. L-3-Aminoisobutanoate + 2-Oxoglutarate <=> (S)-Methylmalonate semialdehyde + L-Glutamate (R04188, EC 2.6.1.22). Catalysed by 4-aminobutyrate aminotransferase / (S)-3-amino-2-methylpropionate transaminase: MYCGRDRAFT_36524.
* 2-Methylpropanoyl-CoA <=> [Dihydrolipoyllysine-residue (2-methylpropanoyl)transferase] S-(2-methylpropanoyl)dihydrolipoyllysine. 2-Methylpropanoyl-CoA + Enzyme N6-(dihydrolipoyl)lysine <=> CoA + [Dihydrolipoyllysine-residue (2-methylpropanoyl)transferase] S-(2-methylpropanoyl)dihydrolipoyllysine (R02662, EC 2.3.1.168). Catalysed by 2-oxoisovalerate dehydrogenase E2 component (dihydrolipoyl transacylase): MYCGRDRAFT_31803.
* (9Z,12Z,15Z)-Octadecatrienoic acid <=> Phosphatidylcholine. Phosphatidylcholine + H2O <=> 1-Acyl-sn-glycero-3-phosphocholine + (9Z,12Z,15Z)-Octadecatrienoic acid (R07859, EC 3.1.1.4). Catalysed by TAG lipase / steryl ester hydrolase / phospholipase A2 / LPA acyltransferase: MYCGRDRAFT_86046; cytosolic phospholipase A2: MYCGRDRAFT_11011.
* Phosphatidylcholine <=> Phosphatidate. Phosphatidylcholine + H2O <=> Phosphatidate + Choline (R01310, EC 3.1.4.4). Catalysed by phospholipase D1/2: MYCGRDRAFT_35527, MYCGRDRAFT_48706, MgPLD1 (MYCGRDRAFT_65665).
* Phenylpyruvate <=> 2-Hydroxyphenylacetate. Phenylpyruvate + Oxygen <=> 2-Hydroxyphenylacetate + CO2 (R01372, EC 1.13.11.27). Catalysed by 4-hydroxyphenylpyruvate dioxygenase: MYCGRDRAFT_72272.
* 2-Phenylacetamide <=> Phenylacetic acid. 2-Phenylacetamide + H2O <=> Phenylacetic acid + Ammonia (R02540, EC 3.5.1.4). Catalysed by amidase: MYCGRDRAFT_100958, MYCGRDRAFT_32867, MYCGRDRAFT_41422, MYCGRDRAFT_45386, MYCGRDRAFT_51638, MYCGRDRAFT_68240, MYCGRDRAFT_70271, MYCGRDRAFT_71143, MYCGRDRAFT_73819, MYCGRDRAFT_74561, MYCGRDRAFT_84797, MYCGRDRAFT_97358.
* 3-Fumarylpyruvate <=> Fumarate + Pyruvate. 3-Fumarylpyruvate + H2O <=> Fumarate + Pyruvate (R01085, EC 3.7.1.5). Catalysed by acylpyruvate hydrolase: MYCGRDRAFT_93207.
* Phenylacetic acid <=> 2-Hydroxyphenylacetate. Phenylacetic acid + [Reduced NADPH---hemoprotein reductase] + Oxygen <=> 2-Hydroxyphenylacetate + [Oxidized NADPH---hemoprotein reductase] + H2O (R05487, EC 1.14.14.54). Catalysed by phenylacetate 2-hydroxylase: CYP-22 (MYCGRDRAFT_32609), CYP-33 (MYCGRDRAFT_83782).
* L-Phenylalanine <=> 2-Phenylacetamide. L-Phenylalanine + Oxygen <=> 2-Phenylacetamide + CO2 (R00698, EC 1.11.1.21). Catalysed by catalase-peroxidase: MYCGRDRAFT_105409, MYCGRDRAFT_67250.
* L-Phenylalanine <=> Phenethylamine. L-Phenylalanine <=> Phenethylamine + CO2 (R00699, EC 4.1.1.28). Catalysed by aromatic-L-amino-acid/L-tryptophan decarboxylase: MYCGRDRAFT_108932, MYCGRDRAFT_85159.
* L-Tyrosine + 3,4-Dihydroxy-L-phenylalanine <=> Dopaquinone. 3,4-Dihydroxy-L-phenylalanine + L-Tyrosine + Oxygen <=> Dopaquinone + 3,4-Dihydroxy-L-phenylalanine + H2O (R02078, EC 1.14.18.1). Catalysed by tyrosinase: TYR, MYCGRDRAFT_111476, MYCGRDRAFT_11769, MYCGRDRAFT_39869, MYCGRDRAFT_42698, MYCGRDRAFT_43919, MYCGRDRAFT_51282, MYCGRDRAFT_70129, MYCGRDRAFT_75965, MYCGRDRAFT_77890, MYCGRDRAFT_84703, MYCGRDRAFT_86183, MYCGRDRAFT_94308.
* Mandelonitrile <=> Prunasin. Prunasin + H2O <=> Mandelonitrile + D-Glucose (R02558, EC 3.2.1.21). Catalysed by beta-glucosidase: MgBGL3 (MYCGRDRAFT_70973); beta-glucosidase: MgBLGl7 (MYCGRDRAFT_20995), MgBGL10 (MYCGRDRAFT_38222), MgBGL9 (MYCGRDRAFT_41307), MgBGL11 (MYCGRDRAFT_42323), MgBGL12 (MYCGRDRAFT_42620), MgBGL4 (MYCGRDRAFT_44498), MgBGL6 (MYCGRDRAFT_45540), BTG (MYCGRDRAFT_54587), MgBGL2 (MYCGRDRAFT_64142), MgBGL13 (MYCGRDRAFT_77647), MgBGL1 (MYCGRDRAFT_85505), MgBgl8 (MYCGRDRAFT_99970).
* Prunasin <=> Amygdalin. Prunasin + D-Glucose <=> Amygdalin + H2O (R02985, EC 3.2.1.21). Catalysed by beta-glucosidase: MgBGL3; beta-glucosidase: MgBLGl7, MgBGL10, MgBGL9, MgBGL11, MgBGL12, MgBGL4, MgBGL6, BTG, MgBGL2, MgBGL13, MgBGL1, MgBgl8.
* Caffeate <=> Caffeoyl-CoA. ATP + Caffeate + CoA <=> AMP + Diphosphate + Caffeoyl-CoA (R01943, EC 6.2.1.12). Catalysed by 4-coumarate--CoA ligase: MYCGRDRAFT_101358, MYCGRDRAFT_103608, MYCGRDRAFT_107133, MYCGRDRAFT_109731, MYCGRDRAFT_40002, MYCGRDRAFT_51525, MYCGRDRAFT_73985, MYCGRDRAFT_77635, MYCGRDRAFT_84213, MYCGRDRAFT_91866.
* Quercetin <=> Isoquercitrin. Isoquercitrin + H2O <=> Quercetin + beta-D-Glucose (R13065, EC 3.2.1.21). Catalysed by beta-glucosidase: MgBLGl7, MgBGL10, MgBGL9, MgBGL11, MgBGL12, MgBGL4, MgBGL6, BTG, MgBGL2, MgBGL13, MgBGL1, MgBgl8.
* Ferulate <=> Feruloyl-CoA. ATP + Ferulate + CoA <=> AMP + Diphosphate + Feruloyl-CoA (R02194, EC 6.2.1.12). Catalysed by 4-coumarate--CoA ligase: MYCGRDRAFT_101358, MYCGRDRAFT_103608, MYCGRDRAFT_107133, MYCGRDRAFT_109731, MYCGRDRAFT_40002, MYCGRDRAFT_51525, MYCGRDRAFT_73985, MYCGRDRAFT_77635, MYCGRDRAFT_84213, MYCGRDRAFT_91866.
* Sinapate <=> Sinapoyl-CoA. ATP + Sinapate + CoA <=> AMP + Diphosphate + Sinapoyl-CoA (R02221, EC 6.2.1.12). Catalysed by 4-coumarate--CoA ligase: MYCGRDRAFT_101358, MYCGRDRAFT_103608, MYCGRDRAFT_107133, MYCGRDRAFT_109731, MYCGRDRAFT_40002, MYCGRDRAFT_51525, MYCGRDRAFT_73985, MYCGRDRAFT_77635, MYCGRDRAFT_84213, MYCGRDRAFT_91866.

Name of this pathway: Metabolic pathways - Zymoseptoria tritici
KEGG pathway ztr01100
